Cardiolipin Biosynthesis CL(22:5(4Z,7Z,10Z,13Z,16Z)/20:2(11Z,14Z)/22:5(4Z,7Z,10Z,13Z,16Z)/20:5(5Z,8Z,11Z,14Z,17Z)) (SMP0247517)

Organism: Homo sapiens
Category: Metabolite Pathway / Metabolic

Reactions among these elements
1. Dihydroxyacetone phosphate + NADH => Glycerol 3-phosphate + NAD; catalyst: Glycerol-3-phosphate dehydrogenase [NAD(+)], cytoplasmic (GPD1)
2. Osbondoyl-CoA + Glycerol 3-phosphate => Coenzyme A + LysoPA(22:5(4Z,7Z,10Z,13Z,16Z)/0:0); catalyst: Glycerol-3-phosphate acyltransferase (GPAM)

Proteins
Glycerol-3-phosphate dehydrogenase [NAD(+)], cytoplasmic (GPD1, P21695); 1-Acyl-sn-glycerol-3-phosphate acyltransferase epsilon (AGPAT5, Q9NUQ2); Phosphatidate cytidylyltransferase 2 (CDS2, O95674); CDP-diacylglycerol--glycerol-3-phosphate 3-phosphatidyltransferase, mitochondrial (PGS1, Q32NB8); Phosphatidylglycerophosphatase and protein-tyrosine phosphatase 1 (PTPMT1, Q8WUK0); Cardiolipin synthase (CRLS1, Q9UJA2); Glycerol-3-phosphate acyltransferase

Genes in the diagram
GPAM

Metabolites
Coenzyme A; Cytidine monophosphate; Cytidine triphosphate; Dihydroxyacetone phosphate; Eicosadienoyl-CoA; Glycerol 3-phosphate; Hydrogen Ion; LysoPA(22:5(4Z,7Z,10Z,13Z,16Z)/0:0); NAD; NADH; Osbondoyl-CoA; PA(22:5(4Z,7Z,10Z,13Z,16Z)/20:2(11Z,14Z)); PG(16:0/16:0); Phosphate; Pyrophosphate; Water

Summary
Cardiolipin (CL) is an important component of the inner mitochondrial membrane where it constitutes about 20% of the total lipid composition. It is essential for the optimal function of numerous enzymes that are involved in mitochondrial energy metabolism (Wikipedia). Cardiolipin biosynthesis occurs mainly in the mitochondria, but there also exists an alternative synthesis route for CDP-diacylglycerol that takes place in the endoplasmic reticulum. This second route may supplement this pathway. All membrane-localized enzymes are coloured dark green in the image. First, dihydroxyacetone phosphate (or glycerone phosphate) from glycolysis is used by the cytosolic enzyme glycerol-3-phosphate dehydrogenase [NAD(+)] to synthesize sn-glycerol 3-phosphate. Second, the mitochondrial outer membrane enzyme glycerol-3-phosphate acyltransferase esterifies an acyl-group to the sn-1 position of sn-glycerol 3-phosphate to form 1-acyl-sn-glycerol 3-phosphate (lysophosphatidic acid or LPA). Third, the enzyme 1-acyl-sn-glycerol-3-phosphate acyltransferase converts LPA into phosphatidic acid (PA or 1,2-diacyl-sn-glycerol 3-phosphate) by esterifying an acyl-group to the sn-2 position of the glycerol backbone. PA is then transferred to the inner mitochondrial membrane to continue cardiolipin synthesis. Fourth, magnesium-dependent phosphatidate cytidylyltransferase catalyzes the conversion of PA into CDP-diacylglycerol. Fifth, CDP-diacylglycerol--glycerol-3-phosphate 3-phosphatidyltransferase synthesizes phosphatidylglycerophosphate (PGP). Sixth, phosphatidylglycerophosphatase and protein-tyrosine phosphatase dephosphorylates PGP to form phosphatidylglycerol (PG). Last, cardiolipin synthase catalyzes the synthesis of cardiolipin by transferring a phosphatidyl group from a second CDP-diacylglycerol to PG. It requires a divalent metal cation cofactor.

References
PMID 16678169, PMID 21173190, PMID 22409430, PMID 16460752, PMID 24549054, PMID 7772607, PMID 14702039, PMID 17974005